Glutathione metabolism in Clostridium botulinum H04402 065
Subsystem of AGORA2 Clostridium botulinum H04402 065, a genome-scale metabolic model of Clostridium botulinum H04402 065, version 2.01. It holds 5 reactions and 11 genes.

- L-cysteinylglycine + Water -> L-cysteine + Glycine in the cytosol. Alanyl Aminopeptidase (Cys-Gly) (EC 3.4.11.1, 3.4.11.2, 3.4.11.23, 3.4.13.-, 3.4.13.18), encoded by (WP_014522027.1 or H04402_RS18125 or H04402_RS17440) or (H04402_RS01880 or H04402_RS10045) or (H04402_RS14380 or H04402_RS10965 or H04402_RS07210) or H04402_RS17310.
- ATP + L-cysteine + L-glutamate -> ADP + gamma-L-Glutamyl-L-cysteine + proton + hydrogenphosphate in the cytosol. Gamma-Glutamylcysteine Synthetase (EC 6.3.2.2), no gene assigned.
- ATP + gamma-L-Glutamyl-L-cysteine + Glycine -> ADP + Reduced glutathione + proton + hydrogenphosphate in the cytosol. Glutathione Synthetase (EC 6.3.2.3), no gene assigned.
- Coenzyme A + Reduced glutathione + Nicotinamide adenine dinucleotide phosphate <-> CoA-glutathione + Nicotinamide adenine dinucleotide phosphate - reduced in the cytosol. glutathione:NADP+ oxidoreductase (CoA-acylating), encoded by WP_014519515.1 or H04402_RS01045.
- L-cysteinylglycine + L-glutamate -> Reduced glutathione + Water in the cytosol. Gamma-glutamyltransferase (EC 2.3.2.2), no gene assigned.

Genes: WP_014522027.1, H04402_RS18125, H04402_RS17440, H04402_RS01880, H04402_RS10045, H04402_RS14380, H04402_RS10965, H04402_RS07210, H04402_RS17310, WP_014519515.1, H04402_RS01045